Others in Shewanella baltica
Subsystem of Shewanella_baltica_S14_bc11_testmultiplegenomes (TheMEMOLab/SalmonMicrobialGenomeAtlas_SMGA), a genome-scale metabolic model of Shewanella baltica. It holds 4 reactions and 3 genes.

1. oxamate transcarbamoylase (OXAMTC), EC 2.1.3.5
   Oxalureate + phosphate -> Carbamoyl phosphate + Oxamate  (cytosol)
   Genes: Shewanella_baltica_S14_bc11__testmultiplegenomes.RAST.CDS.1308

2. NADPH protein-disulfide oxidoreductase (PRODTHLOX)
   NADP+ + Protein dithiol <-> H+ + NADPH + Protein disulfide  (cytosol)
   Genes: Shewanella_baltica_S14_bc11__testmultiplegenomes.RAST.CDS.3973

3. RE3351C
   5-Hydroxyisourate + H2O <-> (R)-Allantoin + CO2  (cytosol)

4. Peptide-methionine thioredoxin-disulfide S-oxidoreductase (TRDOXOX)
   H2O + Peptide-L-methionine + Oxidized thioredoxin <-> Peptide-L-methionine (R)-S-oxide + Reduced thioredoxin  (cytosol)
   Genes: Shewanella_baltica_S14_bc11__testmultiplegenomes.RAST.CDS.2581